A KEGG organism pathway
Organism: Microcystis sp. BLCC-F210 (Prokaryotes > Bacteria > Cyanobacteriota > Microcystis)
Derived from the reference map by orthology, which does not show that the pathway is active here.
Only part of this genome's gene assignments is listed here.

Genes:
* mraY (ACE3JL_23155): phospho-N-acetylmuramoyl-pentapeptide-transferase [K01000; EC 2.7.8.13]
* alr (ACE3JL_11455): alanine racemase [K01775; EC 5.1.1.1]
* murF (ACE3JL_03060): UDP-N-acetylmuramoyl-tripeptide--D-alanyl-D-alanine ligase [K01929; EC 6.3.2.10]
* murG (ACE3JL_00290): UDP-N-acetylglucosamine--N-acetylmuramyl-(pentapeptide) pyrophosphoryl-undecaprenol N-acetylglucosamine transferase [K02563; EC 2.4.1.227]

The pathway described above: Vancomycin resistance - Microcystis sp. BLCC-F210
KEGG pathway mibl01502
Class: Human Diseases > Drug resistance: antimicrobial
